Published model iNJ661: Nucleotide interconversion
Organism: Mycobacterium tuberculosis H37Rv
1 reaction and 1 gene.
The model file names no subsystems; reactions are grouped by the subsystem or pathway that their identifiers have in BiGG, VMH, KEGG or MetaCyc, so a group may be only a fragment of its pathway.

reaction | equation | compartment | EC | gene rule | PMID
URIDK1: uridylate kinase (UMP) | ATP + UMP → ADP + UDP | cytosol | - | pyrH [Rv2883c] | -